One subsystem of 2702.435 (emmamglass/bacterialvaginosis_interactions), a genome-scale metabolic model of Gardnerella vaginalis: 12 reactions and 13 genes.
The model file names no subsystems; reactions are grouped by the subsystem or pathway that their identifiers have in BiGG, VMH, KEGG or MetaCyc, so a group may be only a fragment of its pathway.
Gene identifiers with a prefix, such as gvg:HMPREF0421_20594, appear to be sequence matches in KEGG and can belong to other species.

reaction | equation | compartment | EC | gene rule | PMID
Rxnbwi-19.X | ATP + NAD ⇌ NADP + ADP + H+ | cytosol | 2.7.1.23 | gvg:HMPREF0421_20594 | -
NAD diphosphatase | H2O + NAD → AMP + 2 H+ + Nicotinamide ribonucleotide | cytosol | 3.6.1.22, 3.6.1.9 | poc:NCTC13071_01717 | -
Atp:Nicotinamide-Nucleotide Adenylyltransferase, Nucleus | Nicotinamide ribonucleotide + ATP ⇌ NAD + PPi | cytosol | 2.7.7.1, 2.7.7.18 | gvh:HMPREF9231_0707 or mul:MUL_3692 | -
Nicotinamide ribonucleotide phosphohydrolase | H2O + Nicotinamide ribonucleotide ⇌ Phosphate + N-Ribosylnicotinamide | cytosol | 3.1.3.5 | bih:BIP78_1623 | -
N-ribosylnicotinamide ribohydrolase | N-Ribosylnicotinamide + H2O → beta-D-Ribofuranose + H+ + Nicotinamide | cytosol | 3.2.2.-, 3.2.2.1 | tta:Theth_1215 or gvh:HMPREF9231_1032 or gvg:HMPREF0421_21146 | -
Nicotinamidase | Nicotinamide + H2O ⇌ NH3 + Niacin | cytosol | 3.5.1.19, 3.5.1.4 | tep:TepRe1_1603 | -
Nicotinate Phosphoribosyltransferase | Nicotinate ribonucleotide + PPi ⇌ Niacin + PRPP | cytosol | 2.4.2.11 | aaxa:NCTC10138_01451 or gvh:HMPREF9231_0401 | -
Nicotinamide-D-ribonucleotide amidohydrolase | H2O + Nicotinamide ribonucleotide ⇌ NH3 + Nicotinate ribonucleotide | cytosol | 3.5.1.42 | gvg:HMPREF0421_20869 | -
Atp:Nicotinamide-Nucleotide Adenylyltransferase, Nucleus | ATP + Nicotinate ribonucleotide → PPi + Deamido-NAD | cytosol | 2.7.7.1, 2.7.7.18 | gvh:HMPREF9231_0707 or mul:MUL_3692 | -
Nad(+) Synthase (Glutamine-Hydrolysing) | Deamido-NAD + H2O + ATP + L-Glutamine → NAD + PPi + AMP + L-Glutamate + 2 H+ | cytosol | 6.3.5.1 | gvh:HMPREF9231_0920 | -
Deamino-NAD+ nucleotidohydrolase | H2O + Deamido-NAD ⇌ AMP + 2 H+ + Nicotinate ribonucleotide | cytosol | 3.6.1.22, 3.6.1.9 | poc:NCTC13071_01717 | -
Nicotinate D-ribonucleotide phosphohydrolase | H2O + Nicotinate ribonucleotide → Nicotinate D-ribonucleoside + Phosphate | cytosol | 3.1.3.5 | bih:BIP78_1623 | -

Genes: aaxa:NCTC10138_01451, gvh:HMPREF9231_0401, gvh:HMPREF9231_0920, tep:TepRe1_1603, gvh:HMPREF9231_0707, mul:MUL_3692, tta:Theth_1215, gvh:HMPREF9231_1032, gvg:HMPREF0421_21146, gvg:HMPREF0421_20594, bih:BIP78_1623, poc:NCTC13071_01717, gvg:HMPREF0421_20869

Subsystem: Nicotinate and nicotinamide metabolism